AGORA2 Escherichia coli DEC7D: Squalene and cholesterol synthesis
Organism: Escherichia coli DEC7D
4 reactions and 7 genes.

- (R)-5-Diphosphomevalonate + ATP => ADP + CO2 + Isopentenyl diphosphate + phosphate in the cytosol. Diphosphomevalonate Decarboxylase, Cytosol, encoded by WP_000137662.1.
- Isopentenyl diphosphate <=> Dimethylallyl diphosphate in the cytosol. Isopentenyl-Diphosphate D-Isomerase (EC 5.3.3.2), encoded by WP_001192804.1 or BC04_RS08305.
- Farnesyl diphosphate <=> alpha-Farnesene + Diphosphate in the cytosol. (2E,6E)-farnesyl-diphosphate diphosphate-lyase(alpha-farnesene-forming), encoded by BC04_RS11685 or WP_000918470.1.
- ATP + (R)-mevalonate => (R)-5-phosphonatomevalonate(3-) + ADP + H+ in the cytosol. Mevalonate Kinase (ATP) Cytosol, encoded by BC04_RS11590 or WP_001219312.1.

Genes: WP_000137662.1, BC04_RS11685, WP_000918470.1, WP_001192804.1, BC04_RS08305, BC04_RS11590, WP_001219312.1